Path2Models BMID000000140627: Biotin metabolism
Organism: Buchnera aphidicola str. Ua (Uroleucon ambrosiae)
12 reactions and 10 genes.
The model assigns no subsystems; reactions are grouped by the KEGG pathway of their KEGG reaction, so a group may be only a fragment of its pathway. Arrows are two-way because the pipeline did not curate directions.

- 2 H(+) + dethiobiotin(1-) + 2 S-adenosyl-L-methionine + 2 e(-) + a sulfur acceptor ⇌ biotin + 2 5'-deoxyadenosine + 2 L-methionine zwitterion in the intracellular. dethiobiotin:sulfur sulfurtransferase (EC 2.8.1.6), encoded by BUAMB_272.
- 3 H(+) + dethiobiotin(1-) + ADP + phosphate ⇌ 7,8-diaminononanoate cation + CO(2) + ATP in the intracellular. 7,8-Diaminononanoate:carbon-dioxide cyclo-ligase (EC 6.3.3.3), encoded by BUAMB_271 or MetaCyc_BU290_MONOMER.
- CO(2) + holo-[acyl-carrier protein] + 3-Ketopimeloyl-[acp] methyl ester ⇌ carboxyacetyl-[acyl-carrier protein] + Glutaryl-[acp] methyl ester in the intracellular. glutaryl-[acp]-methyl-ester:malonyl-[acyl-carrier protein] C-acyltransferase (decarboxylating) (EC 2.3.1.179, 2.3.1.41), encoded by BUAMB_087.
- H(+) + NADPH + Enoylglutaryl-[acp] methyl ester ⇌ NADP(+) + Glutaryl-[acp] methyl ester in the intracellular. glutaryl-[acp]-methyl-ester:NADP+ oxidoreductase (EC 1.3.1.10), encoded by BUAMB_247.
- H(+) + NADPH + 3-Ketoglutaryl-[acp] methyl ester ⇌ NADP(+) + 3-Hydroxyglutaryl-[acp] methyl ester in the intracellular. 3-hydroxyglutaryl-[acp]-methyl-ester:NADP+ oxidoreductase (EC 1.1.1.100), encoded by BUAMB_330.
- H2O + Enoylglutaryl-[acp] methyl ester ⇌ 3-Hydroxyglutaryl-[acp] methyl ester in the intracellular. 3-hydroxyglutaryl-[acp]-methyl-ester hydro-lyase (EC 4.2.1.59), encoded by BUAMB_220.
- H(+) + NADPH + 3-Ketopimeloyl-[acp] methyl ester ⇌ NADP(+) + 3-Hydroxypimeloyl-[acp] methyl ester in the intracellular. 3-hydroxypimeloyl-[acp]-methyl-ester:NADP+ oxidoreductase (EC 1.1.1.100), encoded by BUAMB_330.
- H2O + Enoylpimeloyl-[acp] methyl ester ⇌ 3-Hydroxypimeloyl-[acp] methyl ester in the intracellular. 3-hydroxypimeloyl-[acp]-methyl-ester hydro-lyase (EC 4.2.1.59), encoded by BUAMB_220.
- H(+) + NADPH + Enoylpimeloyl-[acp] methyl ester ⇌ Pimelyl-[acyl-carrier protein] methyl ester + NADP(+) in the intracellular. pimelyl-[acyl-carrier protein]-methyl-ester:NADP+ oxidoreductase (EC 1.3.1.10), encoded by BUAMB_247.
- Pimelyl-[acyl-carrier protein] + methanol ⇌ Pimelyl-[acyl-carrier protein] methyl ester + H2O in the intracellular. pimelyl-[acyl-carrier protein] methyl ester hydrolase (EC 3.1.1.85), encoded by BUAMB_519.
- CO(2) + holo-[acyl-carrier protein] + 3-Ketoglutaryl-[acp] methyl ester ⇌ carboxyacetyl-[acyl-carrier protein] + Malonyl-[acp] methyl ester in the intracellular. malonyl-[acyl-carrier protein]-methyl-ester:malonyl-[acyl-carrier protein] C-acyltransferase (EC 2.3.1.179, 2.3.1.41), encoded by BUAMB_087.
- 8-amino-7-oxononanoic acid zwitterion + S-adenosyl-L-methionine ⇌ 7,8-diaminononanoate cation + S-adenosyl-4-methylthio-2-oxobutanoate in the intracellular. S-Adenosyl-L-methionine:8-amino-7-oxononanoate aminotransferase (EC 2.6.1.62), encoded by BUAMB_273 or MetaCyc_BU292_MONOMER.

Genes: BUAMB_272, BUAMB_271, MetaCyc_BU290_MONOMER, BUAMB_273, MetaCyc_BU292_MONOMER, BUAMB_519, BUAMB_330, BUAMB_220, BUAMB_247, BUAMB_087